Organism: Bacteroides thetaiotaomicron
Category: Metabolite Pathway / Metabolic
Propagated by homology from SMP0653278

Summary
The metabolism of 1-Acyl-sn-glycero-3-phosphoethanolamine compounds represents a tightly coordinated sequence of biosynthetic and degradative processes that connect lipid metabolism with central carbon pathways such as glycolysis. The pathway typically begins with the formation of glycerol 3-phosphate, generated through the NADPH-dependent reduction of dihydroxyacetone phosphate (DHAP) by glycerol-3-phosphate dehydrogenase, linking the lipid pathway to glycolytic intermediates. This glycerol 3-phosphate then serves as a foundational scaffold for phospholipid biosynthesis. In the first acylation step, glycerol-3-phosphate acyltransferase transfers an acyl group from a corresponding acyl-CoA (such as lauroyl-, myristoyl-, or palmitoyl-CoA) to the sn-1 position, producing a lysophosphatidic acid (LysoPA) species. A second acyl chain, typically unsaturated, is added at the sn-2 position by 1-acylglycerol-3-phosphate O-acyltransferase, forming a fully acylated phosphatidic acid (PA). This PA is then activated by CDP-diglyceride synthetase using cytidine triphosphate (CTP) to yield CDP-diacylglycerol (CDP-DG), a key intermediate in the biosynthesis of phospholipids. Through the action of phosphatidylserine synthase, L-serine is incorporated to form phosphatidylserine (PS), which is subsequently decarboxylated by phosphatidylserine decarboxylase to produce phosphatidylethanolamine (PE). This PE can then undergo N-acylation of its ethanolamine headgroup, catalyzed by phospholipase A1, which transfers an additional acyl group (often saturated) from an acyl-CoA to form 1-Acyl-sn-glycero-3-phosphoethanolamine (N-acyl-PE). At this point, the N-acyl-PE molecule may function as a membrane-associated signaling or structural lipid. However, it can also be routed back into central metabolism. Glycerophosphoryl diester phosphodiesterase hydrolyzes the compound to yield 1-acyl-sn-glycerol 3-phosphate, ethanolamine, and a proton. The liberated ethanolamine is further catabolized by ethanolamine ammonia-lyase, which converts it into acetaldehyde and ammonia. Acetaldehyde is then oxidized by acetaldehyde dehydrogenase in the presence of NAD⁺ and Coenzyme A to form acetyl-CoA, a core metabolic intermediate that feeds directly into the TCA cycle or glycolysis via the acetyl-CoA.

Pathway: 1-Acyl-sn-glycero-3-phosphoethanolamine (N-C14:0) metabolism (SMP0679102)